One subsystem of Klebsiella_pneumoniae_subsp._pneumoniae_HS11286_Metacyc (JunGeng/Microbiota-D3), a genome-scale metabolic model of Klebsiella pneumoniae subsp. pneumoniae HS11286: 6 reactions and 11 genes.

1. carbonic anhydrase;carbonate dehydratase;beta-carbonic anhydrase, EC 4.2.1.1
   hydrogencarbonate + H+ <=> CO2 + H2O  (system)
   Genes: KPHS_29950
   Evidence: PMID 2433278

2. acetyl-CoA C-acetyltransferase;acetoacetyl-CoA thiolase;acetyl-CoA acetyltransferase;acetoacetyl-CoA beta-ketothiolase, EC 2.3.1.9
   2 acetyl-CoA <=> acetoacetyl-CoA + coenzyme A  (system)
   Genes: KPHS_26340 or KPHS_30330 or KPHS_30340 or KPHS_43350

3. acrylyl-CoA reductase, EC 1.3.1.84
   acryloyl-CoA + NADPH + H+ => NADP+ + propanoyl-CoA  (system)
   Genes: KPHS_35000

4. malonic semialdehyde reductase;malonate semialdehyde reductase;3-hydroxypropionate:NADP+ oxidoreductase, EC 1.1.1.298
   3-oxopropanoate + NADPH + H+ => 3-hydroxypropanoate + NADP+  (system)
   Genes: KPHS_19090 or KPHS_25020

5. acetyl-CoA carboxyltransferase;acetyl-CoA carboxylase;acetyl-CoA carboxytransferase;acetyl/propionyl-coa carboxylase alpha chain;Biotin carboxylase;acetyl CoA carboxytransferase, EC 2.1.3.15
   acetyl-CoA + a [BCCP dimer]-N6-carboxybiotinyl-L-lysine => malonyl-CoA + a [BCCP dimer]-N6-biotinyl-L-lysine  (system)
   Genes: KPHS_09320 or KPHS_37750

6. biotin carboxylase;Biotin carboxylase, EC 6.3.4.14
   ATP + hydrogencarbonate + a [BCCP dimer]-N6-biotinyl-L-lysine => ADP + H+ + phosphate + a [BCCP dimer]-N6-carboxybiotinyl-L-lysine  (system)
   Genes: KPHS_47970

Subsystem: 3-hydroxypropanoate/4-hydroxybutanate cycle